AGORA 1.03 Listeria monocytogenes Finland 1988: Nucleotide interconversion
Organism: Listeria monocytogenes Finland 1988
61 reactions and 27 genes.

1. Adenylate Kinase (ADK1), EC 2.7.4.3
   AMP + ATP <=> 2 ADP  (cytosol)
   Genes: 393127.9.peg.2581

2. adenylate kinase (Inorganic triphosphate) (ADK2), EC 2.7.4.3
   AMP + triphosphate(5-) <=> ADP + Diphosphate  (cytosol)
   Genes: 393127.9.peg.2581

3. Adentylate Kinase (GTP) (ADK3), EC 2.7.4.10, 2.7.4.4
   AMP + GTP <=> ADP + GDP  (cytosol)
   Genes: 393127.9.peg.2581

4. Adenylate Cyclase (ADNCYC), EC 4.6.1.1
   ATP => 3,5-cyclic AMP(1-) + Diphosphate  (cytosol)
   Genes: 393127.9.peg.975

5. ADPribose Diphosphatase (ADPRDP), EC 3.6.1.13
   ADPribose + Water => AMP + 2 proton + alpha-D-Ribose 5-phosphate  (cytosol)
   Genes: 393127.9.peg.482 or 393127.9.peg.1984

6. Adenylosuccinate Synthase (ADSS), EC 6.3.4.4
   L-aspartate(1-) + GTP + IMP => N6-(1,2-Dicarboxyethyl)-AMP + GDP + 2 proton + hydrogenphosphate  (cytosol)
   Genes: 393127.9.peg.64

7. 3, 5-Bisphosphate Nucleotidase (BPNT), EC 3.1.3.7, 3.1.3.97
   Water + adenosine 3,5-bismonophosphate(4-) => AMP + hydrogenphosphate  (cytosol)

8. ATPcytidine 5-Phosphotransferase (CYTDK1), EC 2.7.1.213, 2.7.1.48
   ATP + Cytidine => ADP + CMP + proton  (cytosol)
   Genes: 393127.9.peg.1506

9. cytidine kinase (GTP) (CYTDK2), EC 2.7.1.213, 2.7.1.48
   Cytidine + GTP => CMP + GDP + proton  (cytosol)
   Genes: 393127.9.peg.1506

10. Cytidylate Kinase (CMP) (CYTK1), EC 2.7.4.14, 2.7.4.25
   ATP + CMP <=> ADP + CDP  (cytosol)
   Genes: 393127.9.peg.1957

11. adenylate kinase (CTP) (ADK5)
   AMP + CTP <=> ADP + CDP  (cytosol)
   Genes: 393127.9.peg.2581

12. Nucleoside-Diphosphate Kinase (ATP:CDP) (NDPK3), EC 2.7.4.6
   ATP + CDP <=> ADP + CTP  (cytosol)
   Genes: 393127.9.peg.1946

13. ribonucleoside-triphosphate reductase (CTP) (RNTR3), EC 1.17.4.2
   CTP + Reduced thioredoxin => dCTP + Water + Oxidized thioredoxin  (cytosol)
   Genes: 393127.9.peg.295

14. adenylate kinase (dCTP) (ADK8)
   AMP + dCTP <=> ADP + dCDP  (cytosol)
   Genes: 393127.9.peg.2581

15. Cytidylate Kinase (dCMP) (CYTK2), EC 2.7.4.13, 2.7.4.14, 2.7.4.25
   ATP + dCMP <=> ADP + dCDP  (cytosol)
   Genes: 393127.9.peg.1957

16. Nucleoside-Diphosphate Kinase (ATP:dCDP) (NDPK7), EC 2.7.4.6
   ATP + dCDP <=> ADP + dCTP  (cytosol)
   Genes: 393127.9.peg.1946

17. Ribonucleoside-Diphosphate Reductase (CDP) (RNDR3), EC 1.17.4.1
   CDP + Reduced thioredoxin => dCDP + Water + Oxidized thioredoxin  (cytosol)
   Genes: 393127.9.peg.2177 or 393127.9.peg.2178

18. Deoxyuridine Kinase (ATP:Deoxyuridine) (DURIK1), EC 2.7.1.145, 2.7.1.21
   ATP + Deoxyuridine => ADP + dUMP + proton  (cytosol)
   Genes: 393127.9.peg.2513

19. Thymidylate Synthase (TMDS), EC 2.1.1.45
   dUMP + 5,10-Methylenetetrahydrofolate => 7,8-Dihydrofolate + dTMP  (cytosol)
   Genes: 393127.9.peg.1892

20. DTMP Kinase (DTMPK), EC 2.7.4.12, 2.7.4.13, 2.7.4.9
   ATP + dTMP => ADP + dTDP  (cytosol)
   Genes: 393127.9.peg.2664

21. adenylate kinase (dTTP) (ADK10)
   AMP + dTTP <=> ADP + dTDP  (cytosol)
   Genes: 393127.9.peg.2581

22. Nucleoside-Diphosphate Kinase (ATP:dTDP) (NDPK4), EC 2.7.4.6
   ATP + dTDP <=> ADP + dTTP  (cytosol)
   Genes: 393127.9.peg.1946

23. ATP:dUMP Phosphotransferase (URIDK3)
   ATP + dUMP <=> ADP + dUDP  (cytosol)
   Genes: 393127.9.peg.1319

24. adenylate kinase (dUTP) (ADK11)
   AMP + dUTP <=> ADP + dUDP  (cytosol)
   Genes: 393127.9.peg.2581

25. Nucleoside-Diphosphate Kinase (ATP:dUDP) (NDPK6), EC 2.7.4.6
   ATP + dUDP <=> ADP + dUTP  (cytosol)
   Genes: 393127.9.peg.1946

26. Deoxyuridine Phosphorylase (DURIPP), EC 2.4.2.1, 2.4.2.2, 2.4.2.3
   Deoxyuridine + hydrogenphosphate <=> 2-Deoxy-D-ribose 1-phosphate + uracil  (cytosol)
   Genes: 393127.9.peg.2013 or (393127.9.peg.1971 or 393127.9.peg.1874)

27. IMP Dehydrogenase (IMPD), EC 1.1.1.205
   Water + IMP + Nicotinamide adenine dinucleotide => proton + Nicotinamide adenine dinucleotide - reduced + Xanthosine 5-phosphate  (cytosol)
   Genes: 393127.9.peg.2730 or 393127.9.peg.144

28. GMP Synthase (GMPS2), EC 6.3.5.2
   ATP + L-glutamine + Water + Xanthosine 5-phosphate => AMP + L-glutamate(1-) + GMP + 2 proton + Diphosphate  (cytosol)
   Genes: 393127.9.peg.1111

29. Guanylate Kinase (GMP:ATP) (GK1), EC 2.7.4.8
   ATP + GMP <=> ADP + GDP  (cytosol)
   Genes: 393127.9.peg.1844

30. guanylate kinase (GMPdATP) (GK2), EC 2.7.4.8
   dATP + GMP <=> dADP + GDP  (cytosol)
   Genes: 393127.9.peg.1844

31. adenylate kinase (dATP) (ADK7)
   AMP + dATP <=> ADP + dADP  (cytosol)
   Genes: 393127.9.peg.2581

32. Nucleoside-Diphosphate Kinase (ATP:dADP) (NDPK8), EC 2.7.4.6
   ATP + dADP <=> ADP + dATP  (cytosol)
   Genes: 393127.9.peg.1946

33. ATP:AMP Phosphotransferase Ec:2.7.4.11 (r0345)
   ATP + dAMP(2-) <=> ADP + dADP  (cytosol)
   Genes: 393127.9.peg.2581

34. 5-Nucleotidase (GMP) (NTD9), EC 3.1.3.5
   GMP + Water => Guanosine + hydrogenphosphate  (cytosol)
   Genes: 393127.9.peg.142

35. 5-Nucleotidase (XMP) (NTD10), EC 3.1.3.5
   Water + Xanthosine 5-phosphate => hydrogenphosphate + xanthosine  (cytosol)
   Genes: 393127.9.peg.142

36. Purine-Nucleoside Phosphorylase (Xanthosine) (PUNP7), EC 2.4.2.-, 2.4.2.1
   hydrogenphosphate + xanthosine <=> alpha-D-Ribose 1-phosphate + Xanthine  (cytosol)
   Genes: 393127.9.peg.1971 or 393127.9.peg.1874

37. Purine-Nucleoside Phosphorylase (Adenosine) (PUNP1), EC 2.4.2.1
   Adenosine + hydrogenphosphate <=> Adenine + alpha-D-Ribose 1-phosphate  (cytosol)
   Genes: 393127.9.peg.1971 or 393127.9.peg.1874

38. adenine deaminase (ADD), EC 3.5.4.2
   Adenine + Water + proton => Hypoxanthine + Ammonium  (cytosol)
   Genes: 393127.9.peg.1756

39. Nucleoside-Diphosphate Kinase (ATP:GDP) (NDPK1), EC 2.7.4.6
   ATP + GDP <=> ADP + GTP  (cytosol)
   Genes: 393127.9.peg.1946

40. Nucleoside-Diphosphate Kinase (ATP:UDP) (NDPK2), EC 2.7.4.6
   ATP + UDP <=> ADP + UTP  (cytosol)
   Genes: 393127.9.peg.1946

41. CTP Synthase (NH3) (CTPS1), EC 6.3.4.2
   ATP + Ammonium + UTP => ADP + CTP + 2 proton + hydrogenphosphate  (cytosol)
   Genes: 393127.9.peg.2528

42. UTPcytidine 5-phosphotransferase (CYTDK4)
   Cytidine + UTP => CMP + proton + UDP  (cytosol)
   Genes: 393127.9.peg.1506

43. ribonucleoside-triphosphate reductase (UTP) (RNTR4), EC 1.17.4.2
   Reduced thioredoxin + UTP => dUTP + Water + Oxidized thioredoxin  (cytosol)
   Genes: 393127.9.peg.295

44. Uridine triphosphate:AMP phosphotransferase (UTPATPT)
   AMP + UTP <=> ADP + UDP  (cytosol)
   Genes: 393127.9.peg.2581

45. 5-Nucleotidase (AMP) (NTD7), EC 3.1.3.5
   AMP + Water => Adenosine + hydrogenphosphate  (cytosol)
   Genes: 393127.9.peg.142

46. Ribonucleoside-Diphosphate Reductase (ADP) (RNDR1), EC 1.17.4.1
   ADP + Reduced thioredoxin => dADP + Water + Oxidized thioredoxin  (cytosol)
   Genes: 393127.9.peg.2177 or 393127.9.peg.2178

47. Ribonucleoside-Diphosphate Reductase (GDP) (RNDR2), EC 1.17.4.1
   GDP + Reduced thioredoxin => dGDP + Water + Oxidized thioredoxin  (cytosol)
   Genes: 393127.9.peg.2177 or 393127.9.peg.2178

48. adenylate kinase (dGTP) (ADK9)
   AMP + dGTP <=> ADP + dGDP  (cytosol)
   Genes: 393127.9.peg.2581

49. Deoxyguanylate Kinase (dGMP:ATP) (DGK1), EC 2.7.4.12, 2.7.4.13, 2.7.4.8
   ATP + dGMP <=> ADP + dGDP  (cytosol)
   Genes: 393127.9.peg.1844

50. Nucleoside-Diphosphate Kinase (ATP:dGDP) (NDPK5), EC 2.7.4.6
   ATP + dGDP <=> ADP + dGTP  (cytosol)
   Genes: 393127.9.peg.1946

51. Ribonucleoside-Diphosphate Reductase (UDP) (RNDR4), EC 1.17.4.1
   Reduced thioredoxin + UDP => dUDP + Water + Oxidized thioredoxin  (cytosol)
   Genes: 393127.9.peg.2177 or 393127.9.peg.2178

52. ribonucleoside-triphosphate reductase (ATP) (RNTR1), EC 1.17.4.2
   ATP + Reduced thioredoxin => dATP + Water + Oxidized thioredoxin  (cytosol)
   Genes: 393127.9.peg.295

53. ribonucleoside-triphosphate reductase (GTP) (RNTR2), EC 1.17.4.2
   GTP + Reduced thioredoxin => dGTP + Water + Oxidized thioredoxin  (cytosol)
   Genes: 393127.9.peg.295

54. Thymidine Kinase (ATP:Thymidine) (TMDK1), EC 2.7.1.145, 2.7.1.21
   ATP + Thymidine => ADP + dTMP + proton  (cytosol)
   Genes: 393127.9.peg.2513

55. UMP Kinase (UMPK), EC 2.7.4.14, 2.7.4.22, 2.7.4.4
   ATP + UMP <=> ADP + UDP  (cytosol)
   Genes: 393127.4.peg.1902

56. ITPcytidine 5-phosphotransferase (CYTDK3)
   Cytidine + ITP(3-) => CMP + proton + IDP(3-)  (cytosol)
   Genes: 393127.9.peg.1957

57. Nucleoside-Diphosphate Kinase (ATP:IDP) (NDPK9), EC 2.7.4.6
   ATP + IDP(3-) <=> ADP + ITP(3-)  (cytosol)
   Genes: 393127.9.peg.1946

58. Deoxyadenosine Kinase (DADNK), EC 2.7.1.145, 2.7.1.74, 2.7.1.76
   ATP + 2-deoxyadenosine => ADP + dAMP(2-) + proton  (cytosol)
   Genes: 393127.9.peg.1718 and 393127.9.peg.1718

59. 5-Nucleotidase (dAMP) (NTD6), EC 3.1.3.5, 3.1.3.89
   dAMP(2-) + Water => 2-deoxyadenosine + hydrogenphosphate  (cytosol)
   Genes: 393127.9.peg.142

60. 5-Nucleotidase (dGMP) (NTD8), EC 3.1.3.5, 3.1.3.89
   dGMP + Water => Deoxyguanosine + hydrogenphosphate  (cytosol)
   Genes: 393127.9.peg.142

61. ATP:Deoxyguanosine 5-Phosphotransferase (r0456)
   ATP + Deoxyguanosine => ADP + dGMP + proton  (cytosol)
   Genes: 393127.9.peg.1718 and 393127.9.peg.1718

Genes: 393127.9.peg.1756, 393127.9.peg.2581, 393127.9.peg.975, 393127.9.peg.482, 393127.9.peg.1984, 393127.9.peg.64, 393127.9.peg.2528, 393127.9.peg.1506, 393127.9.peg.1957, 393127.9.peg.1718, 393127.9.peg.1844, 393127.9.peg.2664, 393127.9.peg.2513, 393127.9.peg.2013, 393127.9.peg.1971, 393127.9.peg.1874, 393127.9.peg.1111, 393127.9.peg.2730, 393127.9.peg.144, 393127.9.peg.1946, 393127.9.peg.142, 393127.9.peg.2177, 393127.9.peg.2178, 393127.9.peg.295, 393127.9.peg.1892, 393127.4.peg.1902, 393127.9.peg.1319